LF_bin_14_pep (JianfengLiu1/Biohydrogen_GEMs_iMeta): Stickland Reaction
Organism: an organism or community that the file does not name
5 reactions and 6 genes.
The model file names no subsystems; reactions are grouped by the subsystem or pathway that their identifiers have in BiGG, VMH, KEGG or MetaCyc, so a group may be only a fragment of its pathway.

- 2-Oxoglutarate + D-Alanine <-> D-Glutamate + Pyruvate in the cytosol. D-alanine transaminase (EC 2.6.1.21), no gene assigned.
- Glycine betaine + Phosphate + Reduced thioredoxin + H+ -> Acetyl phosphate + H2O + Trimethylamine + Oxidized thioredoxin in the cytosol. SR5, encoded by (LF_bin_14_GM000267 and LF_bin_14_GM000320) or (LF_bin_14_GM000319 and LF_bin_14_GM000321).
- 3-Methyl-2-oxobutanoate + CoA + Oxidized ferredoxin -> CO2 + Reduced ferredoxin + H+ + Isobutyryl-CoA in the cytosol. VOR2bE, encoded by LF_bin_14_GM000186.
- Isobutyryl-CoA + Phosphate -> CoA + Isobutanoylphosphate in the cytosol. PIBT, encoded by LF_bin_14_GM000769.
- ADP + H+ + Isobutanoylphosphate -> ATP + Isobutyric acid in the cytosol. SR3, no gene assigned.